complete metabolite info (LewisLabUCSD/celegans_reconciliation): histidine metabolism
Organism: an organism or community that the file does not name
8 reactions and 4 genes.

1. RXN_7587_c
   4-imidazolone-5-propionate [cytosol] + H2O [cytosol] + H+ [mitochondrion] -> formyl-isoglutamine [nucleus]
   Note: Spontaneous reaction

2. RXN_7592_c
   formyl-isoglutamine [nucleus] + H2O [cytosol] -> formate [cytosol] + L-isoglutamine [nucleus]
   Note: Spontaneous reaction

3. Imidazolonepropionase, EC 3.5.2.7
   4-imidazolone-5-propionate [cytosol] + H2O [cytosol] + H+ [mitochondrion] <-> N-formimino-L-glutamate [cytosol]
   Genes: T12A2.1
   Note: proteins: T12A2.1

4. Urocanate hydratase, EC 4.2.1.49
   4-imidazolone-5-propionate [cytosol] + H+ [mitochondrion] <-> urocanate [extracellular space] + H2O [cytosol]
   Genes: Y51H4A.7
   Note: proteins: Y51H4A.7

5. L-histidine carboxy-lyase, EC 4.1.1.28
   H+ [mitochondrion] + L-histidine [mitochondrion] -> histamine [cytosol] + CO2 [extracellular space]
   Genes: C05D2.3
   Evidence: PMID 14551910, 11099034
   Note: proteins: C05D2.3

6. RXN_7593_c
   4-imidazolone-5-propionate [cytosol] + H2O [cytosol] + 2 H+ [mitochondrion] + oxygen [extracellular space] -> ammonia [cytosol] + 4-oxoglutaramate [cytosol] + formate [cytosol]
   Note: Spontaneous reaction

7. RXN_7594_c
   H2O [cytosol] + 4-oxoglutaramate [cytosol] <-> 2-oxoglutarate [cytosol] + ammonia [cytosol] + H+ [mitochondrion]
   Note: Spontaneous reaction

8. Histidine ammonia-lyase, EC 4.3.1.3
   L-histidine [mitochondrion] -> urocanate [extracellular space] + ammonia [cytosol] + H+ [mitochondrion]
   Genes: F47B10.2
   Note: proteins: F47B10.2

Genes: T12A2.1, Y51H4A.7, C05D2.3, F47B10.2